One subsystem of Generated from BioCyc Pathway/Genome Database (SystemsBioinformatics/pub-data), a genome-scale metabolic model of an organism or community that the file does not name: 4 reactions and 4 genes.
The model file names no subsystems; reactions are grouped by the subsystem or pathway that their identifiers have in BiGG, VMH, KEGG or MetaCyc, so a group may be only a fragment of its pathway.

1. 5,10-Methenyltetrahydrofolate 5-hydrolase(decyclizing), EC 3.5.4.9
   a 5,10-methenyltetrahydrofolate + H2O <-> a 10-formyltetrahydrofolate + H+  (CCO-CYTOSOL)
   Genes: (BP2522) or (BP0990)
   Note: BIOCYC: METHENYLTHFCYCLOHYDRO-RXN

2. 10-Formyltetrahydrofolate amidohydrolase, EC 3.5.1.10
   a 10-formyltetrahydrofolate + H2O -> a tetrahydrofolate + formate + H+  (CCO-CYTOSOL)
   Genes: (BP2514) or (BP3254)
   Note: BIOCYC: FORMYLTHFDEFORMYL-RXN

3. formaldehyde thf binding
   formaldehyde + a tetrahydrofolate -> a 5,10-methylenetetrahydrofolate + H2O  (CCO-CYTOSOL)
   Note: BIOCYC: RXN-2881

4. 5,10-methylenetetrahydrofolate:NADP+ oxidoreductase, EC 1.5.1.5
   a 5,10-methylenetetrahydrofolate + NADP+ <-> a 5,10-methenyltetrahydrofolate + NADPH  (CCO-CYTOSOL)
   Genes: (BP0990) or (BP2522)
   Note: BIOCYC: METHYLENETHFDEHYDROG-NADP-RXN

Subsystem: formaldehyde oxidation VII (THF pathway)